Cardiolipin Biosynthesis CL(18:4(6Z,9Z,12Z,15Z)/22:5(4Z,7Z,10Z,13Z,16Z)/14:0/18:1(9Z)) (SMP0298526)

Organism: Mus musculus
Category: Metabolite Pathway / Metabolic

Summary
Cardiolipin (CL) is an important component of the inner mitochondrial membrane where it constitutes about 20% of the total lipid composition. It is essential for the optimal function of numerous enzymes that are involved in mitochondrial energy metabolism (Wikipedia). Cardiolipin biosynthesis occurs mainly in the mitochondria, but there also exists an alternative synthesis route for CDP-diacylglycerol that takes place in the endoplasmic reticulum. This second route may supplement this pathway. All membrane-localized enzymes are coloured dark green in the image. First, dihydroxyacetone phosphate (or glycerone phosphate) from glycolysis is used by the cytosolic enzyme glycerol-3-phosphate dehydrogenase [NAD(+)] to synthesize sn-glycerol 3-phosphate. Second, the mitochondrial outer membrane enzyme glycerol-3-phosphate acyltransferase esterifies an acyl-group to the sn-1 position of sn-glycerol 3-phosphate to form 1-acyl-sn-glycerol 3-phosphate (lysophosphatidic acid or LPA). Third, the enzyme 1-acyl-sn-glycerol-3-phosphate acyltransferase converts LPA into phosphatidic acid (PA or 1,2-diacyl-sn-glycerol 3-phosphate) by esterifying an acyl-group to the sn-2 position of the glycerol backbone. PA is then transferred to the inner mitochondrial membrane to continue cardiolipin synthesis. Fourth, magnesium-dependent phosphatidate cytidylyltransferase catalyzes the conversion of PA into CDP-diacylglycerol. Fifth, CDP-diacylglycerol--glycerol-3-phosphate 3-phosphatidyltransferase synthesizes phosphatidylglycerophosphate (PGP). Sixth, phosphatidylglycerophosphatase and protein-tyrosine phosphatase dephosphorylates PGP to form phosphatidylglycerol (PG). Last, cardiolipin synthase catalyzes the synthesis of cardiolipin by transferring a phosphatidyl group from a second CDP-diacylglycerol to PG. It requires a divalent metal cation cofactor.

References
PMID 3027100, PMID 3755721, PMID 3015943, PMID 1721057, PMID 16682971, PMID 16141072